AGORA 1.03 Brevibacillus borstelensis AK1: Terpenoid backbone biosynthesis
Organism: Brevibacillus borstelensis AK1
14 reactions and 9 genes.

1. 1-deoxy-D-xylulose 5-phosphate synthase (DXPS), EC 2.2.1.7
   Glyceraldehyde 3-phosphate + H+ + pyruvate => CO2 + 1-deoxy-D-xylulose 5-phosphate  (cytosol)
   Genes: 1300222.3.peg.1419

2. 1-deoxy-D-xylulose reductoisomerase, reversible (DXPRIr)
   1-deoxy-D-xylulose 5-phosphate + H+ + NADPH <=> 2-C-methyl-D-erythritol 4-phosphate + NADP+  (cytosol)
   Genes: g.31926.CDS.51

3. 2-C-methyl-D-erythritol 4-phosphate cytidylyltransferase (MEPCT), EC 2.7.7.60
   2-C-methyl-D-erythritol 4-phosphate + CTP + H+ => 4-(cytidine 5-diphospho)-2-C-methyl-D-erythritol + Diphosphate  (cytosol)
   Genes: g.31926.CDS.4658

4. 4-(cytidine 5-diphospho)-2-C-methyl-D-erythritol kinase (CDPMEK), EC 2.7.1.148
   4-(cytidine 5-diphospho)-2-C-methyl-D-erythritol + ATP => 2-phospho-4-(cytidine 5-diphospho)-2-C-methyl-D-erythritol + ADP + H+  (cytosol)
   Genes: g.31926.CDS.4849

5. 2-C-methyl-D-erythritol 2,4-cyclodiphosphate synthase (MECDPS), EC 4.6.1.12
   2-phospho-4-(cytidine 5-diphospho)-2-C-methyl-D-erythritol => 2-C-methyl-D-erythritol 2,4-cyclodiphosphate + CMP  (cytosol)
   Genes: g.31926.CDS.4733

6. 2C-methyl-D-erythritol 2,4 cyclodiphosphate dehydratase (MECDPDH2)
   2-C-methyl-D-erythritol 2,4-cyclodiphosphate + NADH => 1-hydroxy-2-methyl-2-(E)-butenyl 4-diphosphate + H2O + NAD+  (cytosol)
   Genes: g.31926.CDS.680

7. 1-hydroxy-2-methyl-2-(E)-butenyl 4-diphosphate reductase (dmpp) (DMPPS), EC 1.17.1.2
   1-hydroxy-2-methyl-2-(E)-butenyl 4-diphosphate + H+ + NADH => Dimethylallyl diphosphate + H2O + NAD+  (cytosol)
   Genes: g.31926.CDS.4250

8. 4-hydroxy-3-methylbut-2-enyl diphosphate reductase (NADP), reversible (DMPPS2r)
   1-hydroxy-2-methyl-2-(E)-butenyl 4-diphosphate + H+ + NADPH <=> Dimethylallyl diphosphate + H2O + NADP+  (cytosol)
   Genes: g.31926.CDS.4250

9. 1-hydroxy-2-methyl-2-(E)-butenyl 4-diphosphate reductase (ipdp) (IPDPS), EC 1.17.1.2
   1-hydroxy-2-methyl-2-(E)-butenyl 4-diphosphate + H+ + NADH => H2O + Isopentenyl diphosphate + NAD+  (cytosol)
   Genes: g.31926.CDS.4250

10. geranylgeranyltranstransferase (GGTT), EC 2.5.1.81
   2-trans,6-trans,10-trans-geranylgeranyl diphosphate(3-) + Isopentenyl diphosphate => all-trans-Pentaprenyl diphosphate + Diphosphate  (cytosol)
   Genes: g.31926.CDS.1781 or g.31926.CDS.1478

11. trans-pentaprenyltranstransferase (PPTT), EC 2.5.1.-
   Isopentenyl diphosphate + all-trans-Pentaprenyl diphosphate => all-trans-Hexaprenyl diphosphate + Diphosphate  (cytosol)
   Genes: g.31926.CDS.1781 or g.31926.CDS.1478

12. trans-hexaprenyltranstransferase (HEXTT), EC 2.5.1.-
   all-trans-Hexaprenyl diphosphate + Isopentenyl diphosphate => all-trans-Heptaprenyl diphosphate + Diphosphate  (cytosol)
   Genes: g.31926.CDS.1478 and g.31926.CDS.1781

13. all-trans-Heptaprenyltransferase (HETT)
   all-trans-Heptaprenyl diphosphate + Isopentenyl diphosphate => all-trans-Octaprenyl diphosphate + Diphosphate  (cytosol)
   Genes: unknown gene

14. isopentenyl-diphosphateNAD(P)+ oxidoreductase (IPDPS2)
   1-hydroxy-2-methyl-2-(E)-butenyl 4-diphosphate + H+ + NADPH => H2O + Isopentenyl diphosphate + NADP+  (cytosol)
   Genes: g.31926.CDS.4250